# Cardiolipin Biosynthesis CL(10:0/20:1(11Z)/20:1(11Z)/20:1(13Z)) (PW005830)

Organism: Saccharomyces cerevisiae S288C
Source: YMDB

## Reactions of these enzymes among the pathway's metabolites
1. PA(10:0/20:1(11Z)) + Hydrogen Ion + Cytidine triphosphate => Pyrophosphate + CDP-DG(10:0/20:1(11Z)); enzyme: Phosphatidate cytidylyltransferase (CDS1), Phosphatidate cytidylyltransferase, mitochondrial (TAM41)
2. CDP-DG(10:0/20:1(11Z)) + Glycerol 3-phosphate => PGP(10:0/20:1(11Z)) + Hydrogen Ion + Cytidine monophosphate; enzyme: CDP-diacylglycerol--glycerol-3-phosphate 3-phosphatidyltransferase (PGS1)
3. PGP(10:0/20:1(11Z)) + Water => Phosphate + PG(10:0/20:1(11Z)); enzyme: Phosphatidylglycerophosphatase GEP4, mitochondrial (GEP4)
4. PG(10:0/20:1(11Z)) + CDP-DG(20:1(11Z)/20:1(13Z)) => Cytidine monophosphate + Hydrogen Ion + CL(10:0/20:1(11Z)/20:1(11Z)/20:1(13Z)); enzyme: Cardiolipin synthase (CRD1)
5. CL(10:0/20:1(11Z)/20:1(11Z)/20:1(13Z)) => 1-MLCL(0:0/16:0/16:0/16:0); enzyme: Cld1p (N1P9W4)
6. 2-MLCL(16:0/16:0/16:0/0:0) => CL(10:0/20:1(11Z)/20:1(11Z)/20:1(13Z)); enzyme: Taz1p (N1NWI7)

## Proteins
Probable 1-acyl-sn-glycerol-3-phosphate acyltransferase (SLC1, YDL052C, P33333); Glycerol-3-phosphate O-acyltransferase 1 (GPT1, YBL011W, P32784); Glycerol-3-phosphate O-acyltransferase 2 (GPT2, YKR067W, P36148); Lysophospholipid acyltransferase (ALE1, YOR175C, Q08548); CDP-diacylglycerol--glycerol-3-phosphate 3-phosphatidyltransferase (PGS1, YCL004W, P25578); Phosphatidate cytidylyltransferase (CDS1, YBR029C, P38221); Cardiolipin synthase (CRD1, YDL142C, Q07560); Lipase 5 (TGL5, YOR081C, Q12043); Lipase 4 (TGL4, YKR089C, P36165); Phosphatidylglycerophosphatase GEP4, mitochondrial (GEP4, YHR100C, P38812); Taz1p (N1NWI7); Cld1p (N1P9W4); Mitochondrial distribution and morphology protein 35 (MDM35, YKL053C-A, O60200); Mitochondrial distribution and morphology protein 10 (MDM10, YAL010C, P18409); Maintenance of mitochondrial morphology protein 1 (MMM1, YLL006W, P41800); Mitochondrial distribution and morphology protein 34 (MDM34, YGL219C, P53083); Phosphatidate cytidylyltransferase, mitochondrial (TAM41, YGR046W, P53230); Protein UPS1, mitochondrial (UPS1, YLR193C, Q05776); Lysophosphatidic acid:oleoyl-CoA acyltransferase 1 (LOA1, YPR139C, Q06508); Mitochondrial distribution and morphology protein 12 (MDM12, YOL009C, Q92328)

## Metabolites
Coenzyme A; Glycerol 3-phosphate; Pyrophosphate; LPA(16:0/0:0); Cytidine triphosphate; Palmityl-CoA; Dihydroxyacetone phosphate; Cytidine monophosphate; NADPH; NADP; hexadec-2-enoyl-CoA; palmitoyl-CoA; hydron; water; phosphate; PA(16:0/16:1(9Z)); CL(10:0/20:1(11Z)/20:1(11Z)/20:1(13Z)); 1-MLCL(0:0/16:0/16:0/16:0); 2-MLCL(16:0/16:0/16:0/0:0); CDP-DG(10:0/20:1(11Z)); CDP-DG(20:1(11Z)/20:1(13Z)); PA(10:0/20:1(11Z)); PGP(10:0/20:1(11Z)); PG(10:0/20:1(11Z)); Glycerone phosphate